Mitochondrial transport - diffusion / artificial in Homo sapiens
Subsystem of S1SBMLmodel (Benjamin-Reyes-S/MitoCore-curation-workflow), a genome-scale metabolic model of Homo sapiens. It holds 11 reactions.

1. CO2tm CO2 transport (diffusion), mitochondrial (CO2tm)
   CO2 [cytosol] <-> CO2 [mitochondrion]

2. H2Otm H2O transport, mitochondrial (H2Otm)
   H2O [cytosol] <-> H2O [mitochondrion]

3. O2tm O2 transport (diffusion) (O2tm)
   Oxygen [cytosol] <-> Oxygen [mitochondrion]

4. GLYCtm glycerol transport (GLYCtm)
   Glycerol [cytosol] <-> Glycerol [mitochondrion]

5. CYANtm Cyanide transport via diffusion (CYANtm)
   Cyanide ion [cytosol] <-> Cyanide ion [mitochondrion]

6. TCYNTtmB MitoCore Thiocyanate transport via diffusion (mitochondrial) (TCYNTtmB_MitoCore)
   Thiocyanate [mitochondrion] + 0.82 Proton Motive Force [cytosol] <-> Thiocyanate [cytosol] + 0.82 Proton Motive Force [mitochondrion]

7. PCREATtmdiffirB MitoCore Phosphocreatine transport to/from mitochondria (PCREATtmdiffirB_MitoCore)
   Phosphocreatine [mitochondrion] + 0.82 Proton Motive Force [cytosol] <-> Phosphocreatine [cytosol] + 0.82 Proton Motive Force [mitochondrion]

8. r0838B MitoCore Ammonia free diffusion (r0838B_MitoCore)
   Ammonia [cytosol] + 0.82 Proton Motive Force [cytosol] <-> Ammonia [mitochondrion] + 0.82 Proton Motive Force [mitochondrion]

9. CREATtmdiffir Creatine transport to/from mitochondria (CREATtmdiffir)
   Creatine [cytosol] <-> Creatine [mitochondrion]

10. r0941 Bicarbonate diffusion (r0941)
   HCO3- [cytosol] <-> HCO3- [mitochondrion]

11. Biomasst MitoCore Biomass pseudo transport (Biomasst_MitoCore)
   Biomass [cytosol] <-> Biomass [mitochondrion]